output_orthofinder_from_LF82 (PaulineGHG/aucomana): methylerythritol phosphate pathway I
Organism: an organism or community that the file does not name
7 reactions and 6 genes.

reaction | equation | compartment | EC | gene rule | PMID
2.7.1.148-RXN: 4-diphosphocytidyl-2-C-methyl-D-erythritol kinase | 4-(cytidine 5'-diphospho)-2-C-methyl-D-erythritol + ATP → H+ + 2-phospho-4-(cytidine 5'-diphospho)-2-C-methyl-D-erythritol + ADP | cytosol | - | EC042_1265 | -
RXN0-302: 2-C-methyl-D-erythritol 2,4-cyclodiphosphate synthase | 2-phospho-4-(cytidine 5'-diphospho)-2-C-methyl-D-erythritol → 2-C-methyl-D-erythritol-2,4-cyclodiphosphate + CMP | cytosol | - | EC042_2940 | -
DXPREDISOM-RXN: 1-deoxy-D-xylulose 5-phosphate reductoisomerase | 2-C-methyl-D-erythritol 4-phosphate + NADP+ ⇌ 1-deoxy-D-xylulose 5-phosphate + NADPH + H+ | cytosol | - | EC042_0171 | -
DXS-RXN: 1-deoxy-D-xylulose-5-phosphate synthase | H+ + pyruvate + D-glyceraldehyde 3-phosphate → 1-deoxy-D-xylulose 5-phosphate + CO2 | cytosol | - | EC042_0458 | -
ISPH2-RXN: 4-hydroxy-3-methylbut-2-enyl diphosphate reductase | (E)-4-hydroxy-3-methylbut-2-en-1-yl diphosphate + 2 a reduced ferredoxin [iron-sulfur] cluster + 2 H+ → isopentenyl diphosphate + 2 an oxidized ferredoxin [iron-sulfur] cluster + H2O | cytosol | - | EC042_0031 | -
IPPISOM-RXN: Isopentenyl-diphosphate Delta-isomerase | isopentenyl diphosphate ⇌ prenyl diphosphate | cytosol | - | EC042_pAA004 | -
RXN0-884: 4-hydroxy-3-methylbut-2-enyl diphosphate reductase | (E)-4-hydroxy-3-methylbut-2-en-1-yl diphosphate + 2 a reduced ferredoxin [iron-sulfur] cluster + 2 H+ → prenyl diphosphate + 2 an oxidized ferredoxin [iron-sulfur] cluster + H2O | cytosol | - | EC042_0031 | -